L-alanine biosynthesis I in Enterobacter hormaechei
Subsystem of Enterobacter-Hormaechei (paromita98/RECONSTRUCTION-OF-GENOME-SCALE-METABOLIC-MODEL), a genome-scale metabolic model of Enterobacter hormaechei. It holds 4 reactions and 1 gene.

1. L-Leucine:2-oxoglutarate aminotransferase (rxn00806_c0), EC 2.6.1.42
   2-Oxoglutarate + L-Leucine <=> L-Glutamate + 4MOP  (cytosol)
   KEGG R01090; MetaNetX MNXR96229

2. L-Valine:2-oxoglutarate aminotransferase (rxn00903_c0), EC 2.6.1.42
   2-Oxoglutarate + L-Valine <=> L-Glutamate + 3-Methyl-2-oxobutanoate  (cytosol)
   KEGG R01214; MetaNetX MNXR96230

3. L-Isoleucine:2-oxoglutarate aminotransferase (rxn01575_c0), EC 2.6.1.42
   2-Oxoglutarate + L-Isoleucine <=> L-Glutamate + 3MOP  (cytosol)
   KEGG R02199; MetaNetX MNXR96228

4. L-Valine:pyruvate aminotransferase (rxn00904_c0), EC 2.6.1.66
   Pyruvate + L-Valine <=> L-Alanine + 3-Methyl-2-oxobutanoate  (cytosol)
   Genes: NZ_CP035385_1_4629614_4630861
   KEGG R01215; MetaNetX MNXR105217